Penicillium nalgiovense (RamanLab/Metabolic-Modelling-of-the-ISS-Microbiome): Methane metabolism
Organism: Penicillium nalgiovense
7 reactions and 18 genes.
The model file names no subsystems; reactions are grouped by the subsystem or pathway that their identifiers have in BiGG, VMH, KEGG or MetaCyc, so a group may be only a fragment of its pathway.

1. NAD-dependent alcohol dehydrogenase, EC 1.1.1.244
   Methanol + NAD ⇌ Formaldehyde + NADH  (cytosol)
   Genes: PENNAL_c0019G11662 and PENNAL_c0023G00563 and PENNAL_c0002G03344 and PENNAL_c0055G10573 and PENNAL_c0071G09161 and PENNAL_c0025G05428 and PENNAL_c0027G08176 and PENNAL_c0048G06340 and PENNAL_c0020G10069

2. D-Xylulose-5-phosphate:formaldehyde glycolaldehydetransferase, EC 2.2.1.3
   Glycerone + Glyceraldehyde3-phosphate ⇌ Formaldehyde + D-Xylulose5-phosphate  (cytosol)
   Genes: PENNAL_c0024G10806 and PENNAL_c0042G02708

3. S-(hydroxymethyl)glutathione dehydrogenase, EC 1.-.-.-, 1.1.1.284
   S-(Hydroxymethyl)glutathione + NAD → S-Formylglutathione + NADH  (cytosol)
   Genes: PENNAL_c0005G00661

4. S-Formylglutathione hydrolase, EC 3.1.2.12
   S-Formylglutathione + H2O ⇌ Formate + GSH  (cytosol)
   Genes: PENNAL_c0043G00207

5. phosphofructokinase, EC 2.7.1.11
   ATP + D-fructose-6-phosphate → ADP + D-fructose-1,6-bisphosphate  (cytosol)
   Genes: PENNAL_c0002G07483

6. fructose-1,6-bisphosphatase, EC 3.1.3.11
   D-fructose-1,6-bisphosphate + H2O → D-fructose-6-phosphate + Phosphate  (cytosol)
   Genes: PENNAL_c0001G07737

7. fructose-bisphosphate aldolase, EC 4.1.2.13
   D-fructose-1,6-bisphosphate ⇌ Glyceraldehyde3-phosphate + Glycerone-phosphate  (cytosol)
   Genes: PENNAL_c0021G00757 and PENNAL_c0010G02993 and PENNAL_c0105G08426